# De Novo Triacylglycerol Biosynthesis TG(20:1(11Z)/22:5(7Z,10Z,13Z,16Z,19Z)/22:6(4Z,7Z,10Z,13Z,16Z,19Z)) (SMP0076462, PW077478)

Organism: Bos taurus
Category: Metabolic
Propagated by homology from PW023852

## Reactions and transport
1. NADH + Dihydroxyacetone phosphate + Hydrogen Ion => NAD + Glycerol 3-phosphate; catalyst: Glycerol-3-phosphate dehydrogenase [NAD(+)], cytoplasmic (GPD1)
2. Gondoyl-CoA + Glycerol 3-phosphate => Coenzyme A + LPA(20:1(11Z)/0:0); catalyst: Dihydroxyacetone phosphate acyltransferase (GNPAT)
3. Transport: LPA(20:1(11Z)/0:0) [Mitochondrial Outer Membrane] => LPA(20:1(11Z)/0:0) [Endoplasmic Reticulum Membrane]
4. Clupanodonoyl-CoA + LPA(20:1(11Z)/0:0) => Coenzyme A + PA(20:1(11Z)/22:5(7Z,10Z,13Z,16Z,19Z)); catalyst: 1-acyl-sn-glycerol-3-phosphate acyltransferase alpha (AGPAT1)
5. Water + PA(20:1(11Z)/22:5(7Z,10Z,13Z,16Z,19Z)) => DG(20:1(11Z)/22:5(7Z,10Z,13Z,16Z,19Z)/0:0) + Phosphate; catalyst: Lipin 1 (LPIN1)
6. Docosahexaenoyl-CoA + DG(20:1(11Z)/22:5(7Z,10Z,13Z,16Z,19Z)/0:0) => Coenzyme A + TG(20:1(11Z)/22:5(7Z,10Z,13Z,16Z,19Z)/22:6(4Z,7Z,10Z,13Z,16Z,19Z)); catalyst: Diacylglycerol O-acyltransferase 1 (DGAT1)

## Linked pathways
Glycolysis via Dihydroxyacetone phosphate

## Proteins
Glycerol-3-phosphate dehydrogenase [NAD(+)], cytoplasmic (GPD1, Q5EA88); Dihydroxyacetone phosphate acyltransferase (GNPAT, A4IF87); Lipin 1 (LPIN1, E1BPE8); Diacylglycerol O-acyltransferase 1 (DGAT1, Q8MK44); 1-acyl-sn-glycerol-3-phosphate acyltransferase alpha (AGPAT1, Q95JH2)

## Metabolites
Clupanodonoyl-CoA; Coenzyme A; DG(20:1(11Z)/22:5(7Z,10Z,13Z,16Z,19Z)/0:0); Dihydroxyacetone phosphate; Docosahexaenoyl-CoA; Glycerol 3-phosphate; Gondoyl-CoA; Hydrogen Ion; LPA(20:1(11Z)/0:0); NAD; NADH; PA(20:1(11Z)/22:5(7Z,10Z,13Z,16Z,19Z)); Phosphate; TG(20:1(11Z)/22:5(7Z,10Z,13Z,16Z,19Z)/22:6(4Z,7Z,10Z,13Z,16Z,19Z)); Water

## Description
A triglyceride (TG, triacylglycerol, TAG, or triacylglyceride) is an ester derived from glycerol and three fatty acids. Triglycerides are the main constituents of body fat in humans and other animals, as well as vegetable fat. They are also present in the blood to enable the bidirectional transference of adipose fat and blood glucose from the liver, and are a major component of human skin oils (Wikipedia). De novo biosynthesis of triglycerides is also known as the phosphatidic acid pathway, and it is mainly associated with the liver and adipose tissue. All membrane-localized enzymes are coloured dark green in the image. First, dihydroxyacetone phosphate (or glycerone phosphate) from glycolysis is used by the cytosolic enzyme glycerol-3-phosphate dehydrogenase [NAD(+)] to synthesize sn-glycerol 3-phosphate. Second, the mitochondrial outer membrane enzyme glycerol-3-phosphate acyltransferase esterifies an acyl-group to the sn-1 position of sn-glycerol 3-phosphate to form 1-acyl-sn-glycerol 3-phosphate (lysophosphatidic acid or LPA). The next three steps are localized to the endoplasmic reticulum membrane. The enzyme 1-acyl-sn-glycerol-3-phosphate acyltransferase converts LPA into phosphatidic acid (1,2-diacyl-sn-glycerol 3-phosphate) by esterifying an acyl-group to the sn-2 position of the glycerol backbone. Next, magnesium-dependent phosphatidate phosphatase catalyzes the conversion of phosphatidic acid into diacylglycerol. Last, the enzyme diacylglycerol O-acyltransferase synthesizes triacylglycerol from diacylglycerol and a fatty acyl-CoA.

## References
PMID 8944226